Glyoxylate and dicarboxylate metabolism in Bosea thiooxidans DSM 9653
Subsystem of EMBL GEMs Bosea thiooxidans DSM 9653, a genome-scale metabolic model of Bosea thiooxidans DSM 9653. It holds 4 reactions and 7 genes.
The model file names no subsystems; reactions are grouped by the subsystem or pathway that their identifiers have in BiGG, VMH, KEGG or MetaCyc, so a group may be only a fragment of its pathway.

1. Glycolate oxidase, EC 1.1.3.15
   Glycolate + O2 -> Glyoxylate + Hydrogen peroxide  (cytosol)
   Genes: WP_055726870.1 or (WP_055727584.1 and WP_055727586.1 and WP_055727587.1)

2. Glyoxylate oxidase
   Glyoxylate + H2O + NAD+ -> 2 H+ + NADH + Oxalate  (cytosol)
   Genes: WP_079592080.1

3. Serine-glyoxilate aminotransferase, EC 2.6.1.45
   Glyoxylate + L-Serine <-> Glycine + Hydroxypyruvate  (cytosol)
   Genes: WP_079591147.1

4. Glycine oxidase, EC 1.4.3.19, 1.4.3.3
   Glycine + H2O + O2 -> Glyoxylate + Hydrogen peroxide + Ammonium  (cytosol)
   Genes: WP_055726206.1

Genes: WP_079592080.1, WP_055726870.1, WP_055727584.1, WP_055727586.1, WP_055727587.1, WP_055726206.1, WP_079591147.1